One subsystem of YL45 (AGStecher/OMM12-Resource), a genome-scale metabolic model of Turicimonas muris: 23 reactions and 8 genes.

- H2O + D-fructose-1,6-bisphosphate => Phosphate + D-fructose-6-phosphate in the cytosol. D-Fructose-1,6-bisphosphate 1-phosphohydrolase (EC 3.1.3.11), encoded by QQQ97471_1.
- D-fructose-6-phosphate + Glyceraldehyde3-phosphate <=> D-Xylulose5-phosphate + D-Erythrose4-phosphate in the cytosol. D-Fructose 6-phosphate:D-glyceraldehyde-3-phosphate glycolaldehyde transferase (EC 2.2.1.1), encoded by QQQ97978_1.
- D-Ribulose5-phosphate <=> D-Xylulose5-phosphate in the cytosol. D-Ribulose-5-phosphate 3-epimerase (EC 5.1.3.1), encoded by QQQ97582_1.
- Glyceraldehyde3-phosphate + Sedoheptulose7-phosphate <=> ribose-5-phosphate + D-Xylulose5-phosphate in the cytosol. Sedoheptulose-7-phosphate:D-glyceraldehyde-3-phosphate glycolaldehyde transferase (EC 2.2.1.1), encoded by QQQ97978_1.
- ribose-5-phosphate <=> D-Ribulose5-phosphate in the cytosol. D-ribose-5-phosphate aldose-ketose-isomerase (EC 5.3.1.6), encoded by QQQ97097_1.
- alpha-D-Ribose 5-phosphate <=> D-Ribulose5-phosphate in the cytosol. D-ribose-5-phosphate aldose-ketose-isomerase (EC 5.3.1.6), encoded by QQQ97097_1.
- ribose-5-phosphate + Aminofructose 6-phosphate <=> Sedoheptulose7-phosphate + Iminoerythrose 4-phosphate in the cytosol. sedoheptulose-7-phosphate:D-glyceraldehyde-3-phosphate glycolaldehydetransferase (EC 2.2.1.1), encoded by QQQ97978_1.
- TPP + Sedoheptulose7-phosphate <=> ribose-5-phosphate + 2-(1,2-Dihydroxyethyl)-TPP in the cytosol. D-Sedoheptulose-7-phosphate:thiamin diphosphate glycolaldehydetransferase (EC 2.2.1.1), encoded by QQQ97978_1.
- TPP + D-Xylulose5-phosphate <=> Glyceraldehyde3-phosphate + 2-(1,2-Dihydroxyethyl)-TPP in the cytosol. D-xylulose-5-phosphate:thiamin diphosphate glycolaldehydetransferase (EC 2.2.1.1), encoded by QQQ97978_1.
- Glyceraldehyde3-phosphate <=> Glycerone-phosphate in the cytosol. D-glyceraldehyde-3-phosphate aldose-ketose-isomerase (EC 5.3.1.1), encoded by QQQ96803_1.
- D-fructose-1,6-bisphosphate <=> Glycerone-phosphate + Glyceraldehyde3-phosphate in the cytosol. D-fructose-1,6-bisphosphate D-glyceraldehyde-3-phosphate-lyase (glycerone-phosphate-forming) (EC 4.1.2.13, 4.1.2.7), encoded by QQQ96304_1.
- Sedoheptulose 1,7-bisphosphate <=> Glycerone-phosphate + D-Erythrose4-phosphate in the cytosol. Sedoheptulose 1,7-bisphosphate D-glyceraldehyde-3-phosphate-lyase (EC 4.1.2.13, 4.1.2.7), encoded by QQQ96304_1.
- D-fructose-1-phosphate <=> Glycerone-phosphate + D-Glyceraldehyde in the cytosol. D-Fructose 1-phosphate D-glyceraldehyde-3-phosphate-lyase (EC 4.1.2.13, 4.1.2.7), encoded by QQQ96304_1.
- 1,6-di-O-phosphonato-beta-D-fructofuranose <=> Glycerone-phosphate + Glyceraldehyde3-phosphate in the cytosol. beta-D-fructose-1,6-bisphosphate D-glyceraldehyde-3-phosphate-lyase (glycerone-phosphate-forming) (EC 4.1.2.13, 4.1.2.7), encoded by QQQ96304_1.
- Glyceraldehyde3-phosphate + Sedoheptulose7-phosphate <=> D-Xylulose5-phosphate + alpha-D-Ribose 5-phosphate in the cytosol. Sedoheptulose-7-phosphate:D-glyceraldehyde-3-phosphate glycolaldehyde transferase (EC 2.2.1.1), encoded by QQQ97978_1.
- Glyceraldehyde3-phosphate + 6-O-phosphonato-beta-D-fructofuranose <=> D-Xylulose5-phosphate + D-Erythrose4-phosphate in the cytosol. beta-D-Fructose 6-phosphate:D-glyceraldehyde-3-phosphate glycolaldehyde transferase (EC 2.2.1.1), encoded by QQQ97978_1.
- Aminofructose 6-phosphate + alpha-D-Ribose 5-phosphate <=> Sedoheptulose7-phosphate + Iminoerythrose 4-phosphate in the cytosol. sedoheptulose-7-phosphate:D-glyceraldehyde-3-phosphate glycolaldehydetransferase (EC 2.2.1.1), encoded by QQQ97978_1.
- TPP + Sedoheptulose7-phosphate <=> 2-(1,2-Dihydroxyethyl)-TPP + alpha-D-Ribose 5-phosphate in the cytosol. D-Sedoheptulose-7-phosphate:thiamin diphosphate glycolaldehydetransferase (EC 2.2.1.1), encoded by QQQ97978_1.
- ATP + 3-Phosphoglycerate <=> ADP + 1,3-Bisphospho-D-glycerate in the cytosol. ATP:3-phospho-D-glycerate 1-phosphotransferase (EC 2.7.2.3), encoded by QQQ97440_1.
- H+ + NADPH + 1,3-Bisphospho-D-glycerate => Phosphate + NADP + Glyceraldehyde3-phosphate in the cytosol. D-Glyceraldehyde-3-phosphate:NADP+ oxidoreductase(phosphorylating) (EC 1.2.1.13), encoded by QQQ97441_1.
- H2O + 1,6-di-O-phosphonato-beta-D-fructofuranose => Phosphate + 6-O-phosphonato-beta-D-fructofuranose in the cytosol. beta-D-Fructose 1,6-bisphosphate 1-phosphohydrolase (EC 3.1.3.11), encoded by QQQ97471_1.
- H2O + 1,6-di-O-phosphonato-beta-D-fructofuranose => Phosphate + D-fructose-6-phosphate in the cytosol. Fructose-bisphosphatase (EC 3.1.3.11), encoded by QQQ97471_1.
- L-ribulose-5-phosphate <=> L-Xylulose 5-phosphate in the cytosol. Ribulose Phosphate 3 Epimerase (EC 5.1.3.1), encoded by QQQ97582_1.

Genes: QQQ97471_1, QQQ96803_1, QQQ97097_1, QQQ97441_1, QQQ97978_1, QQQ96304_1, QQQ97440_1, QQQ97582_1

Subsystem: Calvin-Benson-Bassham cycle